Phenylalanine, tyrosine and tryptophan biosynthesis in Helicobacter pylori (strain v225d)
Subsystem of Path2Models BMID000000142429, a genome-scale metabolic model of Helicobacter pylori (strain v225d). It holds 27 reactions and 17 genes.
The model assigns no subsystems; reactions are grouped by the KEGG pathway of their KEGG reaction, so a group may be only a fragment of its pathway. Arrows are two-way because the pipeline did not curate directions.

1. L-serine hydro-lyase [adding 1-C-(indol-3-yl)glycerol 3-phosphate; L-tryptophan and glyceraldehyde-3-phosphate-forming], EC 4.2.1.20
   H2O + D-glyceraldehyde 3-phosphate + L-tryptophan zwitterion <-> L-serine + (1S,2R)-1-C-(indol-3-yl)glycerol 3-phosphate(2-)  (intracellular)
   Genes: HPV225_1311 or HPV225_1312

2. (1S,2R)-1-C-(indol-3-yl)glycerol 3-phosphate D-glyceraldehyde-3-phosphate-lyase, EC 4.1.2.8, 4.2.1.20
   indole + D-glyceraldehyde 3-phosphate <-> (1S,2R)-1-C-(indol-3-yl)glycerol 3-phosphate(2-)  (intracellular)
   Genes: HPV225_1311

3. 1-(2-Carboxyphenylamino)-1-deoxy-D-ribulose-5-phosphate carboxy-lyase(cyclizing), EC 4.1.1.48
   H(+) + 1-(2-carboxylatophenylamino)-1-deoxy-D-ribulose 5-phosphate(3-) <-> CO(2) + H2O + (1S,2R)-1-C-(indol-3-yl)glycerol 3-phosphate(2-)  (intracellular)
   Genes: HPV225_0294 or HPV225_1313

4. Prephenate:NAD+ oxidoreductase(decarboxylating), EC 1.3.1.12, 1.3.1.43, 1.3.1.52
   prephenate + NAD(+) <-> NADH(2-) + CO(2) + 3-(4-hydroxyphenyl)pyruvate  (intracellular)
   Genes: HPV225_1418

5. L-tyrosine:2-oxoglutarate aminotransferase, EC 2.6.1.1, 2.6.1.5, 2.6.1.57, 2.6.1.9
   2-oxoglutarate + L-tyrosine zwitterion <-> 3-(4-hydroxyphenyl)pyruvate + L-glutamate  (intracellular)
   Genes: HPV225_0679

6. Prephenate:NADP+ oxidoreductase(decarboxylating), EC 1.3.1.13, 1.3.1.43
   CO(2) + 3-(4-hydroxyphenyl)pyruvate + NADPH <-> NADP(+) + prephenate  (intracellular)
   Genes: HPV225_1418

7. Shikimate:NADP+ 3-oxidoreductase, EC 1.1.1.25, 1.1.1.282
   H(+) + NADPH + 3-Dehydroshikimate <-> NADP(+) + shikimate  (intracellular)
   Genes: HPV225_1283

8. ATP:shikimate 3-phosphotransferase, EC 2.7.1.71
   H(+) + 3-phosphoshikimate + ADP <-> ATP + shikimate  (intracellular)
   Genes: HPV225_0172

9. Shikimate:pyrroloquinoline-quinone 3-oxidoreductase, EC 1.1.5.8, 1.1.99.25
   3-Dehydroshikimate + pyrroloquinoline quinol(3-) <-> pyrroloquinoline quinone + shikimate  (intracellular)
   Genes: HPV225_1283

10. shikimate:NAD+ 3-oxidoreductase, EC 1.1.1.-, 1.1.1.25, 1.1.1.282
   H(+) + NADH(2-) + 3-Dehydroshikimate <-> shikimate + NAD(+)  (intracellular)
   Genes: HPV225_1283

11. L-phenylalanine:NAD+ oxidoreductase (deaminating), EC 1.4.1.20, 1.4.1.9
   H2O + NAD(+) + L-phenylalanine <-> H(+) + NADH(2-) + NH4(+) + keto-phenylpyruvate  (intracellular)
   Genes: HPV225_0679

12. chorismate pyruvate-lyase (amino-accepting; anthranilate-forming), EC 4.1.3.27
   H(+) + anthranilate + H2O + pyruvate <-> NH4(+) + chorismate(2-)  (intracellular)
   Genes: HPV225_1315 or HPV225_1316

13. 5-O-(1-Carboxyvinyl)-3-phosphoshikimate phosphate-lyase (chorismate-forming), EC 4.2.3.5
   chorismate(2-) + phosphate <-> 5-O-(1-carboxylatovinyl)-3-phosphonatoshikimate  (intracellular)
   Genes: HPV225_0671

14. Phosphoenolpyruvate:3-phosphoshikimate 5-O-(1-carboxyvinyl)-transferase, EC 2.5.1.19
   3-phosphoshikimate + phosphoenolpyruvate <-> 5-O-(1-carboxylatovinyl)-3-phosphonatoshikimate + phosphate  (intracellular)
   Genes: HPV225_1068

15. Chorismate pyruvate-lyase (amino-accepting), EC 4.1.3.27
   H(+) + anthranilate + pyruvate + L-glutamate <-> chorismate(2-) + L-glutamine zwitterion  (intracellular)
   Genes: HPV225_1315 or HPV225_1316

16. Chorismate pyruvatemutase, EC 5.4.99.5
   chorismate(2-) <-> prephenate  (intracellular)
   Genes: HPV225_0309

17. L-Phenylalanine:oxygen oxidoreductase (deaminating), EC 1.4.3.2
   H2O + dioxygen + L-phenylalanine <-> NH4(+) + keto-phenylpyruvate + hydrogen peroxide  (intracellular)
   Genes: HPV225_0679

18. L-Tyrosine:oxygen oxidoreductase (deaminating), EC 1.4.3.2
   H(+) + H2O + dioxygen + L-tyrosine zwitterion <-> H(+) + NH4(+) + 3-(4-hydroxyphenyl)pyruvate + hydrogen peroxide  (intracellular)
   Genes: HPV225_0679

19. L-tyrosine:pyruvate aminotransferase, EC 2.6.1.58
   pyruvate + L-tyrosine zwitterion <-> 3-(4-hydroxyphenyl)pyruvate + L-alanine zwitterion  (intracellular)
   Genes: HPV225_0679

20. L-phenylalanine:pyruvate aminotransferase, EC 2.6.1.58
   pyruvate + L-phenylalanine <-> keto-phenylpyruvate + L-alanine zwitterion  (intracellular)
   Genes: HPV225_0679

21. L-Phenylalanine:2-oxoglutarate aminotransferase, EC 2.6.1.1, 2.6.1.24, 2.6.1.42, 2.6.1.5, 2.6.1.57, 2.6.1.58, 2.6.1.60, 2.6.1.7, 2.6.1.9
   2-oxoglutarate + L-phenylalanine <-> keto-phenylpyruvate + L-glutamate  (intracellular)
   Genes: HPV225_0679

22. L-serine hydro-lyase (adding indole; L-tryptophan-forming), EC 4.2.1.122, 4.2.1.20
   H2O + L-tryptophan zwitterion <-> indole + L-serine  (intracellular)
   Genes: HPV225_1312 or HPV225_1311

23. Phosphoenolpyruvate:D-erythrose-4-phosphate C-(1-carboxyvinyl)transferase (phosphate hydrolysing, 2-carboxy-2-oxoethyl-forming), EC 2.5.1.54, 4.1.2.15
   H2O + D-erythrose 4-phosphate(2-) + phosphoenolpyruvate <-> 7-phospho-2-dehydro-3-deoxy-D-arabino-heptonate + phosphate  (intracellular)
   Genes: HPV225_0147

24. 2-Dehydro-3-deoxy-D-arabino-heptonate 7-phosphate phosphate-lyase (cyclyzing), EC 4.2.3.4, 4.6.1.3
   (-)-3-dehydroquinate + phosphate <-> 7-phospho-2-dehydro-3-deoxy-D-arabino-heptonate  (intracellular)
   Genes: HPV225_0301

25. N-(5-Phospho-D-ribosyl)anthranilate:pyrophosphate phosphoribosyl-transferase, EC 2.4.2.18
   anthranilate + 5-phosphoribosyl diphosphate <-> diphosphate(3-) + N-(5-phosphonato-beta-D-ribosyl)anthranilate  (intracellular)
   Genes: HPV225_1314

26. N-(5-Phospho-beta-D-ribosyl)anthranilate ketol-isomerase, EC 5.3.1.24
   N-(5-phosphonato-beta-D-ribosyl)anthranilate <-> 1-(2-carboxylatophenylamino)-1-deoxy-D-ribulose 5-phosphate(3-)  (intracellular)
   Genes: HPV225_1313

27. 3-Dehydroquinate hydro-lyase, EC 4.2.1.10
   H2O + 3-Dehydroshikimate <-> (-)-3-dehydroquinate  (intracellular)
   Genes: HPV225_0430

Genes: HPV225_1311, HPV225_1312, HPV225_0679, HPV225_0147, HPV225_0671, HPV225_0294, HPV225_1313, HPV225_1314, HPV225_1315, HPV225_1316, HPV225_0309, HPV225_1418, HPV225_1068, HPV225_0172, HPV225_1283, HPV225_0430, HPV225_0301